One subsystem of AGORA2 Acinetobacter radioresistens SH164, a genome-scale metabolic model of Acinetobacter radioresistens SH164, version 2.01: 13 reactions and 12 genes.

reaction | equation | compartment | EC | gene rule | PMID
Deoxyribokinase | ATP + 2-deoxy-D-ribose → 2-deoxy-D-ribose 5-phosphate(2-) + ADP + H+ | cytosol | 2.7.1.15 | HMPREF0018_RS01595 | -
2-Deoxy-D-Ribose 1-Phosphate 1, 5-Phosphomutase Ec:5.4.2.7 | 2-Deoxy-D-ribose 1-phosphate ⇌ 2-deoxy-D-ribose 5-phosphate(2-) | cytosol | 5.4.2.7 | HMPREF0018_RS02635 | -
Sedoheptulose 1,7-bisphosphate D-glyceraldehyde-3-phosphate-lyase | Sedoheptulose 1,7-bisphosphate ⇌ Dihydroxyacetone phosphate + D-Erythrose 4-phosphate | cytosol | 4.1.2.13 | HMPREF0018_RS08960 | -
Transaldolase | Glyceraldehyde 3-phosphate + Sedoheptulose 7-phosphate ⇌ D-Erythrose 4-phosphate + D-Fructose 6-phosphate | cytosol | 2.2.1.2 | 575589.3.1298_41.peg | -
Transketolase | D-Erythrose 4-phosphate + D-xylulose 5-phosphate(2-) ⇌ D-Fructose 6-phosphate + Glyceraldehyde 3-phosphate | cytosol | 2.2.1.1 | 575589.3.1277_42.peg | -
D-xylulose-5-phosphate:thiamin diphosphate glycolaldehydetransferase | H+ + Thiamine diphosphate + D-xylulose 5-phosphate(2-) ⇌ alpha,beta-Dihydroxyethyl-ThDP + Glyceraldehyde 3-phosphate | cytosol | - | WP_005018270.1 | -
Transketolase | alpha-D-Ribose 5-phosphate + D-xylulose 5-phosphate(2-) ⇌ Glyceraldehyde 3-phosphate + Sedoheptulose 7-phosphate | cytosol | 2.2.1.1 | 575589.3.1277_42.peg | -
Glucose dehydrogenase (ubiquinone-8 as acceptor), periplasmatic | D-glucose [periplasm] + H2O [periplasm] + Ubiquinone-8 [cytosol] → D-gluconate [periplasm] + H+ [periplasm] + Ubiquinol-8 [cytosol] | several | - | - | -
Phosphopentomutase | alpha-D-Ribose 1-phosphate ⇌ alpha-D-Ribose 5-phosphate | cytosol | 5.4.2.-, 5.4.2.2, 5.4.2.7 | HMPREF0018_RS02635 | -
Phosphoribosylpyrophosphate Synthetase | ATP + alpha-D-Ribose 5-phosphate ⇌ AMP + H+ + 5-Phospho-alpha-D-ribose 1-diphosphate | cytosol | 2.7.6.1 | DOM24_RS03350 or HMPREF0018_RS04320 | -
Ribokinase | ATP + D-ribose → ADP + H+ + alpha-D-Ribose 5-phosphate | cytosol | 2.7.1.15 | HMPREF0018_RS01595 | -
D-Ribulokinase | ATP + D-ribulose → ADP + H+ + D-ribulose 5-phosphate(2-) | cytosol | 2.7.1.47 | WP_005019931.1 or HMPREF0018_RS08805 | -
Ribulose 5-Phosphate 3-Epimerase | D-ribulose 5-phosphate(2-) ⇌ D-xylulose 5-phosphate(2-) | cytosol | 5.1.3.1 | WP_005018601.1 or HMPREF0018_RS05140 | -

Genes: HMPREF0018_RS01595, HMPREF0018_RS08960, HMPREF0018_RS02635, DOM24_RS03350, HMPREF0018_RS04320, WP_005019931.1, HMPREF0018_RS08805, WP_005018601.1, HMPREF0018_RS05140, 575589.3.1298_41.peg, WP_005018270.1, 575589.3.1277_42.peg

Subsystem: Pentose phosphate pathway